One subsystem of AGORA2 Enterococcus faecalis B3042, a genome-scale metabolic model of Enterococcus faecalis B3042, version 2.01: 11 reactions and 12 genes.

reaction | equation | compartment | EC | gene rule | PMID
adenylsuccinate lyase | N6-(1,2-Dicarboxyethyl)-AMP <-> AMP + Fumarate | cytosol | 4.3.2.2 | SAE_RS16515 | -
adenylosuccinate lyase | (S)-2-[5-Amino-1-(5-phospho-D-ribosyl)imidazole-4-carboxamido]succinate <-> 5-Amino-1-(5-Phospho-D-ribosyl)imidazole-4-carboxamide + Fumarate | cytosol | 4.3.2.2 | SAE_RS16515 | -
Phosphoribosylaminoimidazolecarboxamide Formyltransferase | 10-Formyltetrahydrofolate + 5-Amino-1-(5-Phospho-D-ribosyl)imidazole-4-carboxamide <-> 5-Formamido-1-(5-phospho-D-ribosyl)imidazole-4-carboxamide + 5,6,7,8-Tetrahydrofolate | cytosol | 2.1.2.3 | 1157362.3.1703_12.peg | -
IMP Cyclohydrolase | H2O + IMP <-> 5-Formamido-1-(5-phospho-D-ribosyl)imidazole-4-carboxamide | cytosol | 2.1.2.3, 3.5.4.10 | 1157362.3.1703_12.peg | -
Glutamine Phosphoribosyldiphosphate Amidotransferase | L-glutamine + H2O + 5-Phospho-alpha-D-ribose 1-diphosphate -> L-glutamate + Diphosphate + 5-Phospho-beta-D-ribosylamine | cytosol | 2.4.2.14 | 1157362.3.1706.peg | -
phosphoribosylglycinamide synthetase | ATP + Glycine + 5-Phospho-beta-D-ribosylamine -> ADP + N1-(5-Phospho-D-ribosyl)glycinamide + H+ + phosphate | cytosol | 6.3.4.13 | 1157362.3.1702.peg | -
phosphoribosylglycinamide formyltransferase, irreversible | 10-Formyltetrahydrofolate + N1-(5-Phospho-D-ribosyl)glycinamide -> N2-Formyl-N1-(5-phospho-D-ribosyl)glycinamide + H+ + 5,6,7,8-Tetrahydrofolate | cytosol | 2.1.2.2 | 1157362.3.1704_3.peg | -
Phosphoribosylformylglycinamidine Synthase | ATP + N2-Formyl-N1-(5-phospho-D-ribosyl)glycinamide + L-glutamine + H2O -> ADP + 2-(Formamido)-N1-(5-phospho-D-ribosyl)acetamidine + L-glutamate + H+ + phosphate | cytosol | 6.3.5.3 | 1157362.3.1707_5.peg or 1157362.3.1708_6.peg or 1157362.3.1709_7.peg | -
phosphoribosylaminoimidazole synthase | ATP + 2-(Formamido)-N1-(5-phospho-D-ribosyl)acetamidine -> ADP + 5-amino-1-(5-phospho-D-ribosyl)imidazole + 2 H+ + phosphate | cytosol | 6.3.3.1 | 1157362.3.1705_8.peg | -
Phosphoribosylaminoimidazole carboxylase | 5-amino-1-(5-phospho-D-ribosyl)imidazole + ATP + Bicarbonate -> 5-amino-1-(5-phospho-D-ribosyl)imidazole-4-carboxylate + ADP + H+ + phosphate | cytosol | 4.1.1.21 | 1157362.3.1711_9.peg or 1157362.3.2140_15.peg | -
phosphoribosylaminoimidazolesuccinocarboxamide synthase | 5-amino-1-(5-phospho-D-ribosyl)imidazole-4-carboxylate + L-aspartate + ATP -> (S)-2-[5-Amino-1-(5-phospho-D-ribosyl)imidazole-4-carboxamido]succinate + ADP + H+ + phosphate | cytosol | 6.3.2.6 | 1157362.3.1710_10.peg | -

Genes: SAE_RS16515, 1157362.3.1703_12.peg, 1157362.3.1711_9.peg, 1157362.3.2140_15.peg, 1157362.3.1704_3.peg, 1157362.3.1706.peg, 1157362.3.1702.peg, 1157362.3.1705_8.peg, 1157362.3.1710_10.peg, 1157362.3.1707_5.peg, 1157362.3.1708_6.peg, 1157362.3.1709_7.peg

Subsystem: Purine synthesis